Flavonoid, isoflavonoid, and polyphenol metabolism in Salmonella enterica subsp enterica serovar Typhimurium str STm10
Subsystem of AGORA2 Salmonella enterica subsp enterica serovar Typhimurium str STm10, a genome-scale metabolic model of Salmonella enterica subsp enterica serovar Typhimurium str STm10, version 2.01. It holds 22 reactions and 21 genes.

1. S-Adenosyl-L-methionine:zymosterol C-methyltransferase (AMZMT)
   S-Adenosyl-L-methionine + zymosterol <-> S-Adenosyl-L-homocysteine + Fecosterol + H+  (cytosol)
   Genes: B578_RS48665 or WP_000816247.1

2. S-Adenosyl-L-methionine: Cycloartenol Methyltransferase (CARTNLMT)
   S-Adenosyl-L-methionine + Cycloartenol <-> 24-Methylenecycloartanol + S-Adenosyl-L-homocysteine + H+  (cytosol)
   Genes: WP_000816247.1 or B578_RS48665

3. S-Adenosyl-L-methionine:cytochrome-c-L-lysine N6-methyltransferase (CCLYSMT)
   Protein N6,N6-dimethyl-L-lysine + S-Adenosyl-L-methionine <-> Protein N6,N6,N6-trimethyl-L-lysine + S-Adenosyl-L-homocysteine  (cytosol)
   Genes: B578_RS49925

4. S-Adenosyl-L-methionine:calmodulin-L-lysine N6-methyltransferase (CLYSMT)
   S-Adenosyl-L-methionine + Calmodulin L-lysine <-> S-Adenosyl-L-homocysteine + Calmodulin N6-methyl-L-lysine + H+  (cytosol)
   Genes: B578_RS49925

5. S-adenosyl-L-methionine:16-methoxy-2,3-dihydro-3-hydroxytabersonine N-methyltransferase (MDHHTMT)
   16-Methoxy-2,3-dihydro-3-hydroxytabersonine + S-Adenosyl-L-methionine <-> S-Adenosyl-L-homocysteine + Deacetoxyvindoline + H+  (cytosol)
   Genes: WP_000805487.1 or B578_RS32255

6. S-Adenosyl-L-methionine:5,7,4-trihydroxyflavone 4-O-methyltransferase (SMTHFMT)
   S-Adenosyl-L-methionine + Apigenin <-> Acacetin + S-Adenosyl-L-homocysteine + H+  (cytosol)
   Genes: WP_000098879.1 or B578_RS40660

7. hydroxycinnamoyl-CoA:anthocyanidin 3,5-diglucoside 5-O-glucoside-6-O-hydroxycinnamoyltransferase (HCCOAHCLT)
   Caffeoyl-CoA + Pelargonidin 3,5-di-beta-D-glucoside <-> CoA + H+ + Pelargonidin 3-glucoside 5-caffeoylglucoside  (cytosol)
   Genes: B578_RS42865

8. hydroxycinnamoyl-CoA:anthocyanidin 3,5-diglucoside 5-O-glucoside-6-O-hydroxycinnamoyltransferase (HCCOAHCMLT)
   Caffeoyl-CoA + Delphinidin 3,5-diglucoside <-> CoA + Delphinidin 3-glucoside 5-caffoyl-glucoside + H+  (cytosol)
   Genes: B578_RS42865

9. hydroxycinnamoyl-CoA:anthocyanidin 3,5-diglucoside 5-O-glucoside-6-O-hydroxycinnamoyltransferase (HCCOAHCT)
   4-coumaroyl-CoA(4-) + Pelargonidin 3,5-di-beta-D-glucoside <-> Pelargonidin 3-O-beta-D-glucoside 5-O-(6-coumaroyl-beta-D-glucoside) + CoA  (cytosol)
   Genes: B578_RS42865

10. hydroxycinnamoyl-CoA:anthocyanidin 3,5-diglucoside 5-O-glucoside-6-O-hydroxycinnamoyltransferase (HCLCOAHCT)
   4-coumaroyl-CoA(4-) + Delphinidin 3,5-diglucoside <-> Delphinidin 3-O-beta-D-glucoside 5-O-(6-coumaroyl-beta-D-glucoside) + CoA  (cytosol)
   Genes: B578_RS42865

11. hydroxycinnamoyl-CoA:anthocyanidin 3,5-diglucoside 5-O-glucoside-6-O-hydroxycinnamoyltransferase (HCMLCOAHCLT)
   Caffeoyl-CoA + Cyanin <-> Cyanidin 3-glucoside 5-caffeoylglucoside + CoA + H+  (cytosol)
   Genes: B578_RS42865

12. hydroxycinnamoyl-CoA:anthocyanidin 3,5-diglucoside 5-O-glucoside-6-O-hydroxycinnamoyltransferase (HCMLCOAHCT)
   4-coumaroyl-CoA(4-) + Cyanin <-> Cyanidin 3-O-beta-D-glucoside 5-O-(6-coumaroyl-beta-D-glucoside) + CoA  (cytosol)
   Genes: B578_RS42865

13. Kievitone-hydrate hydro-lyase (KVTNHHL)
   Kievitone hydrate <-> H2O + Kievitone  (cytosol)
   Genes: B578_RS46015

14. 4-Methylumbelliferyl-acetate acylhydrolase (MBFRLAAH)
   4-Methylumbelliferyl acetate + H2O <-> Acetate + H+ + Hymecromone  (cytosol)
   Genes: WP_000801786.1 or B578_RS37450

15. Malonyl-CoA:anthranilate N-malonyltransferase (MCOAMT)
   anthranilate + Malonyl-CoA <-> CoA + N-Malonylanthranilate  (cytosol)
   Genes: WP_001186673.1 or B578_RS32100

16. (R)-mandelate:NAD+ 2-oxidoreductase (MNDLTOR)
   NAD+ + (R)-Mandelate <-> Benzoylformate + H+ + NADH  (cytosol)
   Genes: B578_RS44425 or WP_001289141.1 or WP_000799940.1

17. RCH2NH2:oxygen oxidoreductase(deaminating)(flavin-containing) (OOR)
   H2O + H+ + O2 + RCH2NH2 -> Aldehyde + Hydrogen peroxide + Ammonium  (cytosol)
   Genes: WP_001094307.1

18. quercetin:oxygen 2,3-oxidoreductase (decyclizing) (QRCTNOR)
   O2 + Quercetin <-> 2-Protocatechoylphloroglucinolcarboxylate + carbon monoxide  (cytosol)
   Genes: WP_000809973.1 or WP_000639789.1

19. (R)-(+)-Citronellal:NAD+ Oxidoreductase (RCTRNLOR)
   H2O + NAD+ + (R)-(+)-Citronellal <-> Citronellate + 2 H+ + NADH  (cytosol)
   Genes: B578_RS44425 or WP_001289141.1 or WP_000799940.1

20. (S)-(-)-Citronellal:NAD+ Oxidoreductase (SCTRNLOR)
   H2O + NAD+ + (S)-3,7-Dimethyloct-6-enal <-> Citronellate + 2 H+ + NADH  (cytosol)
   Genes: B578_RS44425 or WP_001289141.1 or WP_000799940.1

21. violaxanthin-neoxanthin isomerase (epoxide-opening) (VXNTHNNI)
   Violaxanthin <-> Neoxanthin  (cytosol)
   Genes: B578_RS30235 or B578_RS39730

22. violaxanthin-neoxanthin isomerase (epoxide-opening) (VXTHNNXI)
   9-cis-Neoxanthin <-> 9-cis-Violaxanthin  (cytosol)
   Genes: B578_RS39730 or B578_RS30235